A KEGG organism pathway
Organism: Methanococcus maripaludis C5 (Prokaryotes > Archaea > Methanobacteriota > Methanococcus)
The steps and any description are KEGG's general ones. This genome's genes are matched to them by orthology.

## Reactions
- 3-Oxohexanoyl-CoA <=> Butanoyl-CoA + Acetyl-CoA. Acetyl-CoA + Butanoyl-CoA <=> CoA + 3-Oxohexanoyl-CoA (R01177, EC 2.3.1.9). Catalysed by acetyl-CoA C-acetyltransferase: MmarC5_0378.
- Acetoacetyl-CoA <=> Acetyl-CoA. 2 Acetyl-CoA <=> CoA + Acetoacetyl-CoA (R00238, EC 2.3.1.9). Catalysed by acetyl-CoA C-acetyltransferase: MmarC5_0378.

The pathway described above: Fatty acid metabolism - Methanococcus maripaludis C5
KEGG pathway mmq01212
Class: Pathway map
